D3R19 (sirno/niche_expansion_data): Alanine and Aspartate Metabolism
Organism: an organism or community that the file does not name
6 reactions and 9 genes.
The model file names no subsystems; reactions are grouped by the subsystem or pathway that their identifiers have in BiGG, VMH, KEGG or MetaCyc, so a group may be only a fragment of its pathway.

- L-Alanine ⇌ D-Alanine in the cytosol. Alanine racemase (EC 5.1.1.1), encoded by SEED_fig_6666666_289145_peg_1649.
- 2-Oxoglutarate + L-Alanine ⇌ L-Glutamate + Pyruvate in the cytosol. L-alanine transaminase (EC 2.6.1.2), encoded by SEED_fig_6666666_289145_peg_244.
- 2-Oxoglutarate + L-Aspartate ⇌ L-Glutamate + Oxaloacetate in the cytosol. Aspartate transaminase (EC 2.6.1.1), encoded by SEED_fig_6666666_289145_peg_168 or SEED_fig_6666666_289145_peg_2036 or SEED_fig_6666666_289145_peg_244 or SEED_fig_6666666_289145_peg_86.
- L-Asparagine + H2O → L-Aspartate + Ammonium in the periplasm. L-asparaginase (EC 3.5.1.38), encoded by SEED_fig_6666666_289145_peg_3232.
- L-Asparagine + H2O → L-Aspartate + Ammonium in the cytosol. L-asparaginase (EC 3.5.1.38), encoded by SEED_fig_6666666_289145_peg_3188 or SEED_fig_6666666_289145_peg_3232.
- L-Aspartate + ATP + L-Glutamine + H2O → AMP + L-Asparagine + L-Glutamate + H+ + Diphosphate in the cytosol. Asparagine synthase (glutamine-hydrolysing) (EC 6.3.5.4), encoded by SEED_fig_6666666_289145_peg_2862 or SEED_fig_6666666_289145_peg_596.